One subsystem of 2702.166 (emmamglass/bacterialvaginosis_interactions), a genome-scale metabolic model of Gardnerella vaginalis: 5 reactions and 4 genes.
The model file names no subsystems; reactions are grouped by the subsystem or pathway that their identifiers have in BiGG, VMH, KEGG or MetaCyc, so a group may be only a fragment of its pathway.
The model names genes by KEGG entries, such as clt:CM240_0372. These are probably homologs, not this organism's own genes.

1. 5-amino-6-(5-phosphoribitylamino)uracil phosphatase, EC 3.1.3.-, 3.1.3.104
   5-Amino-6--5-phosphoribitylaminouracil + H2O → 4--1-D-Ribitylamino-5-aminouracil + Phosphate  (cytosol)
   Genes: clt:CM240_0372

2. FAD nucleotidohydrolase, EC 3.6.1.18, 3.6.1.9
   FAD + H2O → FMN + AMP + 2 H+  (cytosol)

3. ATP:riboflavin 5'-phosphotransferase, EC 2.7.1.26
   Riboflavin + ATP ⇌ FMN + ADP  (cytosol)
   Genes: pra:PALO_10240 or gvg:HMPREF0421_20346 or sbr:SY1_23010

4. Fmn Hydrolase, EC 3.1.3.-, 3.1.3.102, 3.1.3.2
   H2O + FMN → Phosphate + H+ + Riboflavin  (cytosol)
   Genes: pra:PALO_10240

5. ATP:FMN adenylyltransferase, EC 2.7.7.2
   ATP + FMN → FAD + PPi  (cytosol)
   Genes: gvg:HMPREF0421_20346 or sbr:SY1_23010

Genes: pra:PALO_10240, gvg:HMPREF0421_20346, sbr:SY1_23010, clt:CM240_0372

Subsystem: Riboflavin metabolism